Cyanoamino acid metabolism in Acidaminococcus intestini (strain RyC-MR95)
Subsystem of Path2Models BMID000000142045, a genome-scale metabolic model of Acidaminococcus intestini (strain RyC-MR95). It holds 4 reactions and 3 genes.
The model assigns no subsystems; reactions are grouped by the KEGG pathway of their KEGG reaction, so a group may be only a fragment of its pathway. Arrows are two-way because the pipeline did not curate directions.

1. (5-Glutamyl)-peptide:amino-acid 5-glutamyltransferase (MNXR41383_i), EC 2.3.2.2
   H2O + gamma-Glutamyl-beta-cyanoalanine ⇌ H(+) + 3-cyano-L-alaninate + L-glutamate  (intracellular)
   Genes: Acin_0228 or Acin_1491

2. gamma-Glutamyl-beta-aminopropiononitrile amidohydrolase (MNXR59575_i), EC 2.3.2.2
   H2O + gamma-glutamyl-beta-aminopropiononitrile ⇌ β-aminopropionitrile + L-glutamate  (intracellular)
   Genes: Acin_0228 or Acin_1491

3. L-Asparagine amidohydrolase (MNXR842_i), EC 3.5.1.1, 3.5.1.38, 3.5.5.4
   NH4(+) + L-aspartate(1-) ⇌ L-asparagine zwitterion + H2O  (intracellular)
   Genes: Acin_2426

4. L-aspartate:ammonia ligase (AMP-forming) (MNXR844_i), EC 6.3.1.1, 6.3.5.4
   H(+) + diphosphate(3-) + AMP + L-asparagine zwitterion ⇌ NH4(+) + ATP + L-aspartate(1-)  (intracellular)
   Genes: Acin_2426

Genes: Acin_2426, Acin_0228, Acin_1491